One subsystem of AGORA2 Staphylococcus epidermidis NIHLM067, a genome-scale metabolic model of Staphylococcus epidermidis NIHLM067, version 2.01: 10 reactions and 10 genes.

- L-Glutamate 1-semialdehyde <=> 5-Amino-4-oxopentanoate in the cytosol. glutamate-1-semialdehyde aminotransferase (EC 5.4.3.8), encoded by HMPREF9991_RS04020 or HMPREF9991_RS04475.
- 2 5-Amino-4-oxopentanoate => 2 Water + proton + Porphobilinogen in the cytosol. Porphobilinogen Synthase (EC 4.2.1.24), encoded by HMPREF9991_RS04470.
- Water + 4 Porphobilinogen => Hydroxymethylbilane + 4 Ammonium in the cytosol. Hydroxymethylbilane Synthase (EC 2.5.1.61, 4.3.1.8), encoded by HMPREF9991_RS04460.
- Hydroxymethylbilane => Water + Uroporphyrinogen III in the cytosol. Uroporphyrinogen-Iii Synthase (EC 4.2.1.75), encoded by HMPREF9991_RS04465.
- 4 proton + Uroporphyrinogen III => 4 Carbon dioxide + Coproporphyrinogen III in the cytosol. Uroporphyrinogen Decarboxylase (Uroporphyrinogen Iii) (EC 4.1.1.37), encoded by HMPREF9991_RS01475.
- Coproporphyrinogen III + 2 proton + O2 => 2 Carbon dioxide + 2 Water + Protoporphyrinogen IX in the cytosol. Coproporphyrinogen Oxidase (O2 Required) (EC 1.3.3.3), encoded by HMPREF9991_RS07140.
- 3 O2 + 2 Protoporphyrinogen IX => 6 Water + 2 Protoporphyrin in the cytosol. protoporphyrin hydrolase (EC 1.3.3.4), encoded by HMPREF9991_RS01485.
- Fe2+ + Protoporphyrin => 2 proton + Protoheme in the cytosol. Ferrochelatase, Cytosol, encoded by HMPREF9991_RS01480.
- Farnesyl diphosphate + Water + Protoheme => Heme O + Diphosphate in the cytosol. Heme O synthase (EC 2.5.1.-), encoded by HMPREF9991_RS06040.
- UroporphyrinogenI + 4 proton => 4 Carbon dioxide + Coproporphyrinogen I in the cytosol. uroporphyrinogen decarboxylase (uroporphyrinogen I) (EC 4.1.1.37), encoded by HMPREF9991_RS01475.

Subsystem: Heme synthesis